KBase model GCF_001878675.1: Pyrimidine metabolism
Organism: Virgibacillus halodenitrificans
50 reactions and 34 genes.
The model file names no subsystems; reactions are grouped by the subsystem or pathway that their identifiers have in BiGG, VMH, KEGG or MetaCyc, so a group may be only a fragment of its pathway.

reaction | equation | compartment | EC | gene rule | PMID
ATP:CMP phosphotransferase | ATP + CMP + H+ <-> ADP + CDP | cytosol | 2.7.4.14, 2.7.4.25 | cmk | -
2'-Deoxycytidine diphosphate:oxidized-thioredoxin 2'-oxidoreductase | CDP + trdrd -> H2O + dCDP + trdox | cytosol | 1.17.4.1 | BME96_RS17630 or BME96_RS17640 | -
ATP:dCDP phosphotransferase | ATP + dCDP <-> ADP + dCTP | cytosol | 2.7.4.6 | ndk | -
dCTP:cytidine 5'-phosphotransferase | dCTP + Cytidine <-> CMP + H+ + dCDP | cytosol | 2.7.1.48 | udk | -
ATP:dCMP phosphotransferase | ATP + H+ + dCMP <-> ADP + dCDP | cytosol | 2.7.4.14, 2.7.4.25 | cmk | -
dCTP:uridine 5'-phosphotransferase | Uridine + dCTP <-> H+ + UMP + dCDP | cytosol | 2.7.1.48 | udk | -
dATP:uridine 5'-phosphotransferase | dATP + Uridine <-> H+ + UMP + dADP | cytosol | 2.7.1.48 | udk | -
dTTP:uridine 5'-phosphotransferase | Uridine + TTP <-> H+ + UMP + dTDP | cytosol | 2.7.1.48 | udk | -
UTP:uridine 5'-phosphotransferase | UTP + Uridine <-> UDP + H+ + UMP | cytosol | 2.7.1.48 | udk | -
dGTP:uridine 5'-phosphotransferase | dGTP + Uridine <-> H+ + UMP + dGDP | cytosol | 2.7.1.48 | udk | -
GTP:uridine 5'-phosphotransferase | GTP + Uridine <-> GDP + H+ + UMP | cytosol | 2.7.1.48 | udk | -
ATP:uridine 5'-phosphotransferase | ATP + Uridine <-> ADP + H+ + UMP | cytosol | 2.7.1.48 | udk | -
dUTP:uridine 5'-phosphotransferase | Uridine + dUTP <-> H+ + UMP + dUDP | cytosol | 2.7.1.48 | udk | -
ITP:uridine 5'-phosphotransferase | ITP + Uridine <-> H+ + IDP + UMP | cytosol | 2.7.1.48 | udk | -
ITP:cytidine 5'-phosphotransferase | ITP + Cytidine <-> CMP + H+ + IDP | cytosol | 2.7.1.48 | cmk | -
dUTP:cytidine 5'-phosphotransferase | dUTP + Cytidine <-> CMP + H+ + dUDP | cytosol | 2.7.1.48 | udk | -
ATP:dUDP phosphotransferase | ATP + dUDP <-> ADP + dUTP | cytosol | 2.7.4.6 | ndk | -
dGTP:cytidine 5'-phosphotransferase | dGTP + Cytidine <-> CMP + H+ + dGDP | cytosol | 2.7.1.48 | udk | -
dTTP:cytidine 5'-phosphotransferase | TTP + Cytidine <-> CMP + H+ + dTDP | cytosol | 2.7.1.48 | udk | -
ATP:dTDP phosphotransferase | ATP + dTDP <-> ADP + TTP | cytosol | 2.7.4.6 | ndk | -
ATP:dTMP phosphotransferase | ATP + H+ + dTMP <-> ADP + dTDP | cytosol | 2.7.4.12, 2.7.4.13, 2.7.4.9 | tmk | -
dATP:cytidine 5'-phosphotransferase | dATP + Cytidine <-> CMP + H+ + dADP | cytosol | 2.7.1.48 | udk | -
NADPH:oxidized-thioredoxin oxidoreductase | NADPH + H+ + trdox <-> NADP + trdrd | cytosol | 1.6.4.5, 1.8.1.9 | BME96_RS12395 and trxB and BME96_RS18425 and BME96_RS09715 | -
2'-Deoxyuridine 5'-diphosphate:oxidized-thioredoxin 2'-oxidoreductase | UDP + trdrd -> H2O + dUDP + trdox | cytosol | 1.17.4.1 | BME96_RS17630 or BME96_RS17640 | -
ATP:CDP phosphotransferase | ATP + CDP <-> ADP + CTP | cytosol | 2.7.4.6 | ndk | -
UTP:ammonia ligase(ADP-forming) | ATP + NH3 + UTP <-> ADP + Phosphate + CTP + 2 H+ | cytosol | 6.3.4.2 | BME96_RS17095 | -
dCMP aminohydrolase | H2O + H+ + dCMP -> NH3 + dUMP | cytosol | 3.5.4.12 | BME96_RS08540 | -
ATP:deoxyuridine 5'-phosphotransferase | ATP + Deoxyuridine <-> ADP + H+ + dUMP | cytosol | 2.7.1.21 | BME96_RS17060 | -
5,10-Methylenetetrahydrofolate:dUMP C-methyltransferase | 5-10-Methylenetetrahydrofolate + dUMP -> dTMP + Dihydrofolate | cytosol | 2.1.1.45 | BME96_RS10105 | -
ATP:thymidine 5'-phosphotransferase | ATP + Thymidine <-> ADP + H+ + dTMP | cytosol | 2.7.1.21 | BME96_RS17060 | -
Orotidine-5'-phosphate:diphosphate phospho-alpha-D-ribosyl-transferase | PRPP + Orotate -> PPi + H+ + Orotidylic acid | cytosol | 2.4.2.10 | pyrE | -
orotidine-5'-phosphate carboxy-lyase (UMP-forming) | H+ + Orotidylic acid -> CO2 + UMP | cytosol | 4.1.1.23 | pyrF | -
(S)-Dihydroorotate amidohydrolase | H2O + S-Dihydroorotate <-> H+ + N-Carbamoyl-L-aspartate | cytosol | 3.5.2.3 | BME96_RS11200 | -
GTP:cytidine 5'-phosphotransferase | GTP + Cytidine <-> GDP + CMP + H+ | cytosol | 2.7.1.-, 2.7.1.48 | udk | -
5-Methylcytosine aminohydrolase | H2O + H+ + 5-Methylcytosine <-> NH3 + Thymine | cytosol | 3.5.4.1 | BME96_RS18670 and BME96_RS12110 | -
hydrogen-carbonate:L-glutamine amido-ligase (ADP-forming, carbamate-phosphorylating) | H2O + 2 ATP + L-Glutamine + H2CO3 -> 2 ADP + Phosphate + L-Glutamate + 2 H+ + Carbamoylphosphate | cytosol | 6.3.5.5 | carB and carB and BME96_RS11195 | -
Carbamoyl-phosphate:L-aspartate carbamoyltransferase | L-Aspartate + Carbamoylphosphate -> Phosphate + H+ + N-Carbamoyl-L-aspartate | cytosol | 2.1.3.2 | BME96_RS11205 | -
ATP:cytidine 5'-phosphotransferase | ATP + Cytidine <-> ADP + CMP + H+ | cytosol | 2.7.1.-, 2.7.1.213, 2.7.1.48 | udk | -
Deoxycytidine aminohydrolase | H2O + H+ + Deoxycytidine -> NH3 + Deoxyuridine | cytosol | 3.5.4.14, 3.5.4.5 | BME96_RS10025 | -
deoxyuridine:orthophosphate 2-deoxy-D-ribosyltransferase | Phosphate + Deoxyuridine <-> Uracil + deoxyribose-1-phosphate | cytosol | 2.4.2.1, 2.4.2.23, 2.4.2.3 | (BME96_RS09545 and deoD) or BME96_RS09550 | -
Cytosine aminohydrolase | H2O + H+ + Cytosine <-> NH3 + Uracil | cytosol | 3.5.4.1 | BME96_RS18670 and BME96_RS12110 | -
uracil hydro-lyase (adding D-ribose 5-phosphate;pseudouridine-5'-phosphate-forming) | Uracil + ribose-5-phosphate -> H2O + Pseudouridine 5'-phosphate | cytosol | 3.2.-.-, 4.2.1.70 | (truA and truB) or (BME96_RS03005 and BME96_RS09640 and BME96_RS07315 and BME96_RS11215) | -
UMP:diphosphate phospho-alpha-D-ribosyltransferase | Uracil + PRPP -> PPi + H+ + UMP | cytosol | 2.4.2.9 | upp and pyrR | -
Uridine:phosphate alpha-D-ribosyltransferase | Phosphate + Uridine <-> Uracil + Ribose 1-phosphate | cytosol | 2.4.2.2, 2.4.2.3 | BME96_RS09550 | -
Cytidine:orthophosphate alpha-D-ribosyltransferase | Phosphate + Cytidine <-> Cytosine + Ribose 1-phosphate | cytosol | 2.4.2.2 | BME96_RS09550 | -
Cytidine aminohydrolase | H2O + H+ + Cytidine -> NH3 + Uridine | cytosol | 3.5.4.5 | BME96_RS10025 | -
ATP:UDP phosphotransferase | ATP + UDP <-> ADP + UTP | cytosol | 2.7.4.6 | ndk | -
UTP:L-glutamine amido-ligase (ADP-forming) | H2O + ATP + L-Glutamine + UTP -> ADP + Phosphate + L-Glutamate + CTP + 2 H+ | cytosol | 6.3.4.2 | BME96_RS17095 | -
UTP:cytidine 5'-phosphotransferase | UTP + Cytidine <-> UDP + CMP + H+ | cytosol | 2.7.1.48 | udk | -
thymidine:phosphate deoxy-alpha-D-ribosyltransferase | Phosphate + Thymidine -> Thymine + deoxyribose-1-phosphate | cytosol | 2.4.2.2, 2.4.2.4 | - | -